One subsystem of iM1515_updated (IdunBurgos/SteadierCom-Case-Studies), a genome-scale metabolic model of an organism or community that the file does not name: 232 reactions and 231 genes.
The model file names no subsystems; reactions are grouped by the subsystem or pathway that their identifiers have in BiGG, VMH, KEGG or MetaCyc, so a group may be only a fragment of its pathway.

1. Phosphopentomutase, EC 5.4.2.7, 5.4.2.2
   Alpha-D-Ribose 1-phosphate ⇌ Alpha-D-Ribose 5-phosphate  (cytosol)
   Genes: deoB

2. Ribose 5-phosphate phosphatase
   H2O + Alpha-D-Ribose 5-phosphate → Phosphate + D-Ribose  (cytosol)
   Genes: ybiV or yqaB or umpH or yfbT or yidA

3. Ribokinase, EC 2.7.1.15
   ATP + D-Ribose → ADP + H+ + Alpha-D-Ribose 5-phosphate  (cytosol)
   Genes: rbsK

4. Arabinose-5-phosphate isomerase, EC 5.3.1.13
   D-Ribulose 5-phosphate ⇌ D-Arabinose 5-phosphate  (cytosol)
   Genes: kdsD or srlQ

5. L-rhamnose isomerase, EC 5.3.1.14
   L-Rhamnose → L-Rhamnulose  (cytosol)
   Genes: rhaA Closed in the default model.

6. Rhamnulokinase, EC 2.7.1.5
   ATP + L-Rhamnulose → ADP + H+ + L-Rhamnulose 1-phosphate  (cytosol)
   Genes: rhaB Closed in the default model.

7. Rhamnulose-1-phosphate aldolase, EC 4.1.2.19
   L-Rhamnulose 1-phosphate → Dihydroxyacetone phosphate + L-Lactaldehyde  (cytosol)
   Genes: rhaD Closed in the default model.

8. Tagatose-bisphosphate aldolase, EC 4.1.2.40
   D-Tagatose 1,6-biphosphate ⇌ Dihydroxyacetone phosphate + Glyceraldehyde 3-phosphate  (cytosol)
   Genes: (kbaZ and kbaY) or (gatZ and gatY)

9. Glycerol-3-phosphate dehydrogenase (NADP), EC 1.1.1.94
   Glycerol 3-phosphate + NADP+ ⇌ Dihydroxyacetone phosphate + H+ + NADPH  (cytosol)
   Genes: gpsA

10. L-fuculose 1-phosphate aldolase, EC 4.1.2.17
   L-Fuculose 1-phosphate ⇌ Dihydroxyacetone phosphate + L-Lactaldehyde  (cytosol)
   Genes: ygbL or fucA

11. Alkaline phosphatase, EC 3.1.3.2, 3.1.3.1
   Dihydroxyacetone phosphate + H2O → Dihydroxyacetone + Phosphate  (cytosol)
   Genes: yqaB

12. Dihydroxyacetone phosphotransferase, EC 2.7.1.121
   Dihydroxyacetone + Phosphoenolpyruvate → Dihydroxyacetone phosphate + Pyruvate  (cytosol)
   Genes: dhaK and dhaM and ptsI and ptsH and dhaL

13. 2-dehydro-3-deoxy-6-phosphogalactonate aldolase, EC 4.1.2.21, 4.1.2.55
   2-Dehydro-3-deoxy-D-galactonate 6-phosphate ⇌ Glyceraldehyde 3-phosphate + Pyruvate  (cytosol)
   Genes: dgoA

14. Glyceraldehyde-3-phosphate phosphatase
   Glyceraldehyde 3-phosphate + H2O → D-Glyceraldehyde + Phosphate  (cytosol)
   Genes: yniC

15. Alcohol dehydrogenase (glycerol), EC 1.1.1.72, 1.1.1.21
   D-Glyceraldehyde + H+ + NADH ⇌ Glycerol + NAD+  (cytosol)
   Genes: adhP or adhE

16. Glycerol kinase, EC 2.7.1.30
   ATP + Glycerol → ADP + Glycerol 3-phosphate + H+  (cytosol)
   Genes: glpK

17. Glycerol-3-phosphatase, EC 3.1.3.2, 3.1.3.21
   Glycerol 3-phosphate + H2O → Glycerol + Phosphate  (cytosol)
   Genes: ybiV or umpH

18. Glycerol dehydrogenase, EC 1.1.1.6
   Glycerol + NAD+ → Dihydroxyacetone + H+ + NADH  (cytosol)
   Genes: gldA

19. Methylisocitrate lyase, EC 4.1.3.30
   Methylisocitrate ⇌ Pyruvate + Succinate  (cytosol)
   Genes: prpB

20. 2-dehydro-3-deoxy-D-arabinonate Aldolase
   2-dehydro-3-deoxy-D-arabinonate ⇌ Glycolaldehyde + Pyruvate  (cytosol)
   Genes: yjhH or yagE

21. 2-keto-3-deoxy-L-rhamnonate aldolase
   2-dehydro-3-deoxy-L-rhamnonate ⇌ L-Lactaldehyde + Pyruvate  (cytosol)
   Genes: rhmA

22. Lacaldehyde reductase (S-propane-1,2-diol forming), EC 1.1.1.77
   H+ + L-Lactaldehyde + NADH ⇌ (S)-Propane-1,2-diol + NAD+  (cytosol)
   Genes: fucO

23. Lactaldehyde dehydrogenase, EC 1.2.1.22
   H2O + L-Lactaldehyde + NAD+ → 2 H+ + L-Lactate + NADH  (cytosol)
   Genes: aldA

24. Lacaldehyde reductase (S-propane-1,2-diol forming)
   H+ + L-Lactaldehyde + NADPH → (S)-Propane-1,2-diol + NADP+  (cytosol)
   Genes: yahK

25. Propanoyl-CoA: succinate CoA-transferase, EC 2.8.3.1
   Propanoyl-CoA + Succinate → Propionate (n-C3:0) + Succinyl-CoA  (cytosol)
   Genes: scpC

26. Acetate-CoA ligase (ADP-forming), EC 6.2.1.13
   ATP + CoA + Propionate (n-C3:0) → ADP + Phosphate + Propanoyl-CoA  (cytosol)
   Genes: acs or prpE

27. Phosphate acetyltransferase, EC 2.3.1.8, 2.3.1.222
   Phosphate + Propanoyl-CoA → CoA + Propanoyl phosphate  (cytosol)
   Genes: pta

28. Propionate kinase, EC 2.7.2.15
   ADP + Propanoyl phosphate ⇌ ATP + Propionate (n-C3:0)  (cytosol)
   Genes: tdcD

29. 2-methylcitrate synthase, EC 2.3.3.5
   H2O + Oxaloacetate + Propanoyl-CoA → 2-Methylcitrate + CoA + H+  (cytosol)
   Genes: prpC

30. 2-methylcitrate dehydratase, EC 4.2.1.79
   2-Methylcitrate → Cis-2-Methylaconitate + H2O  (cytosol)
   Genes: prpD

31. 2-methylisocitrate dehydratase, EC 4.2.1.99
   Cis-2-Methylaconitate + H2O ⇌ Methylisocitrate  (cytosol)
   Genes: acnB

32. Propanoyl-CoA:NADP+ 2-oxidoreductase, EC 1.3.1.-, 1.3.1.84
   NADP+ + Propanoyl-CoA ⇌ H+ + NADPH + Propenoyl-CoA  (cytosol)
   Genes: acuI

33. Methylmalonyl-CoA mutase
   Succinyl-CoA → (S)-Methylmalonyl-CoA  (cytosol)
   Genes: scpA

34. Methylmalonyl-CoA decarboxylase, EC 4.1.1.9, 4.1.1.41
   H+ + (S)-Methylmalonyl-CoA → CO2 + Propanoyl-CoA  (cytosol)
   Genes: scpB

35. L(+)-tartrate dehydratase, EC 4.2.1.32
   L-tartrate → H2O + Oxaloacetate  (cytosol)
   Genes: ttdB and ttdA

36. D-mannonate hydrolyase, EC 4.2.1.8
   D-Mannonate → 2-Dehydro-3-deoxy-D-gluconate + H2O  (cytosol)
   Genes: uxuA

37. 2-dehydro-3-deoxygluconokinase, EC 2.7.1.45, 2.7.1.178
   2-Dehydro-3-deoxy-D-gluconate + ATP → 2-Dehydro-3-deoxy-D-gluconate 6-phosphate + ADP + H+  (cytosol)
   Genes: kdgK

38. Altronate hydrolase, EC 4.2.1.7
   D-Altronate → 2-Dehydro-3-deoxy-D-gluconate + H2O  (cytosol)
   Genes: uxaA

39. Phosphomannomutase, EC 5.4.2.8
   D-Mannose 1-phosphate ⇌ D-Mannose 6-phosphate  (cytosol)
   Genes: cpsG

40. Mannose-6-phosphate isomerase, EC 5.3.1.8
   D-Mannose 6-phosphate ⇌ D-Fructose 6-phosphate  (cytosol)
   Genes: manA

41. Sorbitol-6-phosphate dehydrogenase, EC 1.1.1.140
   NAD+ + D-Sorbitol 6-phosphate ⇌ D-Fructose 6-phosphate + H+ + NADH  (cytosol)
   Genes: srlD

42. Mannitol-1-phosphate 5-dehydrogenase, EC 1.1.1.17
   D-Mannitol 1-phosphate + NAD+ ⇌ D-Fructose 6-phosphate + H+ + NADH  (cytosol)
   Genes: mtlD

43. D-fructose 6-phosphate phosphatase
   D-Fructose 6-phosphate + H2O → D-Fructose + Phosphate  (cytosol)
   Genes: ybiV or yidA or yqaB or yfbT or yigL

44. Xylose isomerase, EC 5.3.1.5
   D-Glucose ⇌ D-Fructose  (cytosol)
   Genes: xylA

45. Hexokinase (D-fructose:ATP), EC 2.7.1.1, 2.7.1.4
   ATP + D-Fructose → ADP + D-Fructose 6-phosphate + H+  (cytosol)
   Genes: mak

46. Allulose 6-phosphate epimerase, EC 5.1.3.-
   Allulose 6-phosphate ⇌ D-Fructose 6-phosphate  (cytosol)
   Genes: alsE

47. Mannose 6-phosphate phosphatase
   H2O + D-Mannose 6-phosphate → D-Mannose + Phosphate  (cytosol)
   Genes: ybiV or yniC or yidA or yigL

48. Hexokinase (D-mannose:ATP), EC 2.7.1.1, 2.7.1.7
   ATP + D-Mannose → ADP + H+ + D-Mannose 6-phosphate  (cytosol)

49. UDPglucose 4-epimerase, EC 5.1.3.2
   UDPglucose ⇌ UDPgalactose  (cytosol)
   Genes: galE

50. UDPglucose--hexose-1-phosphate uridylyltransferase, EC 2.7.7.12
   Alpha-D-Galactose 1-phosphate + UDPglucose ⇌ D-Glucose 1-phosphate + UDPgalactose  (cytosol)
   Genes: galT

51. Phosphoglucomutase, EC 5.4.2.2, 5.4.2.8, 5.4.2.5
   D-Glucose 1-phosphate ⇌ D-Glucose 6-phosphate  (cytosol)
   Genes: yqaB or pgm or ycjU

52. Alpha,alpha-trehalose-phosphate synthase (UDP-forming), EC 2.4.1.15
   D-Glucose 6-phosphate + UDPglucose → H+ + Alpha,alpha'-Trehalose 6-phosphate + UDP  (cytosol)
   Genes: otsA

53. Trehalose-6-phosphate hydrolase, EC 3.2.1.93, 3.2.1.122
   H2O + Alpha,alpha'-Trehalose 6-phosphate → D-Glucose 6-phosphate + D-Glucose  (cytosol)
   Genes: treC

54. Fructoselysine phosphate deglycase
   Fructoselysine Phosphate + H2O ⇌ D-Glucose 6-phosphate + L-Lysine  (cytosol)
   Genes: frlB

55. D-glucose O-acetyltransferase, EC 2.3.1.79
   Acetyl-CoA + D-Glucose ⇌ 6-Acetyl-D-glucose + CoA  (cytosol)
   Genes: maa

56. Trehalose-phosphatase, EC 3.1.3.12
   H2O + Alpha,alpha'-Trehalose 6-phosphate → Phosphate + Trehalose  (cytosol)
   Genes: otsB

57. Alpha,alpha-trehalase, EC 3.2.1.28
   H2O + Trehalose → 2 D-Glucose  (cytosol)
   Genes: treF

58. Maltodextrin phosphorylase (maltoheptaose), EC 2.4.1.1
   Maltoheptaose + Phosphate ⇌ D-Glucose 1-phosphate + Maltohexaose  (cytosol)
   Genes: malP

59. Maltodextrin phosphorylase (maltohexaose), EC 2.4.1.1
   Maltohexaose + Phosphate ⇌ D-Glucose 1-phosphate + Maltopentaose  (cytosol)
   Genes: malP

60. Maltodextrin phosphorylase (maltopentaose), EC 2.4.1.1
   Maltopentaose + Phosphate ⇌ D-Glucose 1-phosphate + Maltotetraose  (cytosol)
   Genes: malP

61. Maltodextrin glucosidase (maltotetraose)
   H2O + Maltotetraose → D-Glucose + Maltotriose  (cytosol)
   Genes: malZ

62. Maltodextrin glucosidase (maltotriose), EC 3.2.1.20
   H2O + Maltotriose → D-Glucose + Maltose  (cytosol)
   Genes: malZ

63. Amylomaltase (maltopentaose), EC 2.4.1.25
   Maltose + Maltopentaose → D-Glucose + Maltohexaose  (cytosol)
   Genes: malQ

64. Maltodextrin glucosidase (maltohexaose), EC 3.2.1.20
   H2O + Maltohexaose → D-Glucose + Maltopentaose  (cytosol)
   Genes: malZ

65. Maltodextrin glucosidase (maltopentaose), EC 3.2.1.20, 3.2.1.74
   H2O + Maltopentaose → D-Glucose + Maltotetraose  (cytosol)
   Genes: malZ

66. Amylomaltase (maltotetraose), EC 2.4.1.25
   Maltose + Maltotetraose → D-Glucose + Maltopentaose  (cytosol)
   Genes: malQ

67. Amylomaltase (maltohexaose), EC 2.4.1.25
   Maltose + Maltohexaose → D-Glucose + Maltoheptaose  (cytosol)
   Genes: malQ

68. Maltodextrin glucosidase (maltoheptaose), EC 3.2.1.20
   H2O + Maltoheptaose → D-Glucose + Maltohexaose  (cytosol)
   Genes: malZ

69. Amylomaltase (maltotriose), EC 2.4.1.25
   Maltose + Maltotriose → D-Glucose + Maltotetraose  (cytosol)
   Genes: malQ

70. Maltose O-acetyltransferase, EC 2.3.1.79
   Acetyl-CoA + Maltose ⇌ Acetyl-maltose + CoA  (cytosol)
   Genes: maa

71. B-galactosidase, EC 3.2.1.23, 3.2.1.108
   H2O + Lactose → D-Galactose + D-Glucose  (cytosol)
   Genes: lacZ Closed in the default model.

72. Galactokinase, EC 2.7.1.6
   ATP + D-Galactose ⇌ ADP + Alpha-D-Galactose 1-phosphate + H+  (cytosol)
   Genes: galK

73. Xylose isomerase, EC 5.3.1.5
   D-Xylose ⇌ D-Xylulose  (cytosol)
   Genes: xylA

74. Xylulokinase, EC 2.7.1.17
   ATP + D-Xylulose → ADP + H+ + D-Xylulose 5-phosphate  (cytosol)
   Genes: araB or xylB

75. L-ribulose-phosphate 4-epimerase, EC 5.1.3.4
   L-Ribulose 5-phosphate ⇌ D-Xylulose 5-phosphate  (cytosol)
   Genes: araD or ulaF or sgbE

76. Aldehyde dehydrogenase (butanal, NAD)
   Butanal + H2O + NAD+ → Butyrate (n-C4:0) + 2 H+ + NADH  (cytosol)

77. Acetyl-CoA:butyrate-CoA transferase, EC 2.8.3.8
   Acetyl-CoA + Butyrate (n-C4:0) → Acetate + Butanoyl-CoA  (cytosol)
   Genes: atoA and atoD

78. Cinnamate dioxygenase, EC 1.14.12.19
   Trans-Cinnamate + H+ + NADH + O2 → Cis-3-(3-carboxyethenyl)-3,5-cyclohexadiene-1,2-diol + NAD+  (cytosol)
   Genes: hcaD and hcaE and hcaC and hcaF

79. 2,3-dihydroxycinnamate dehydrogenase, EC 1.3.1.87
   Cis-3-(3-carboxyethenyl)-3,5-cyclohexadiene-1,2-diol + NAD+ → 2,3-dihydroxicinnamic acid + H+ + NADH  (cytosol)
   Genes: hcaB

80. 2,3-dihydroxycinnamate 1,2-dioxygenase, EC 1.13.11.16
   2,3-dihydroxicinnamic acid + O2 → H+ + 2-hydroxy-6-ketononatrienedioate  (cytosol)
   Genes: mhpB

81. 2-hydroxy-6-ketononotrienedioate hydrolase, EC 3.7.1.14
   H2O + 2-hydroxy-6-ketononatrienedioate → Fumarate + H+ + 2-Oxopent-4-enoate  (cytosol)
   Genes: mhpC

82. 2-oxopent-4-enoate hydratase, EC 4.2.1.80
   H2O + 2-Oxopent-4-enoate → 4-Hydroxy-2-oxopentanoate  (cytosol)
   Genes: mhpD

83. 4-hydroxy-2-oxopentanoate aldolase, EC 4.1.3.39, 4.1.2.n4
   4-Hydroxy-2-oxopentanoate → Acetaldehyde + Pyruvate  (cytosol)
   Genes: mhpE

84. Aldehyde dehydrogenase (acetaldehyde, NADP), EC 1.2.1.4, 1.2.1.-, 1.2.1.5
   Acetaldehyde + H2O + NADP+ → Acetate + 2 H+ + NADPH  (cytosol)
   Genes: aldB or yqhD or yghA or ybbO or ahr

85. Galactitol-1-phosphate dehydrogenase, EC 1.1.1.251
   Galactitol 1-phosphate + NAD+ ⇌ H+ + NADH + D-Tagatose 6-phosphate  (cytosol)
   Genes: gatD

86. Phosphofructokinase, EC 2.7.1.11, 2.7.1.144, 2.7.1.56
   ATP + D-Tagatose 6-phosphate → ADP + H+ + D-Tagatose 1,6-biphosphate  (cytosol)
   Genes: pfkA

87. Mannonate oxidoreductase, EC 1.1.1.57
   D-Mannonate + NAD+ ⇌ D-Fructuronate + H+ + NADH  (cytosol)
   Genes: uxuB

88. Glucuronate isomerase (D-glucuronate), EC 5.3.1.12
   D-Glucuronate ⇌ D-Fructuronate  (cytosol)
   Genes: uxaC

89. Tagaturonate reductase, EC 1.1.1.58
   D-Altronate + NAD+ ⇌ H+ + NADH + D-Tagaturonate  (cytosol)
   Genes: uxaB

90. Glucuronate isomerase (D-galacturonate), EC 5.3.1.12
   D-Galacturonate ⇌ D-Tagaturonate  (cytosol)
   Genes: uxaC

91. Phosphoglycolate phosphatase, EC 3.1.3.18
   2-Phosphoglycolate + H2O → Glycolate + Phosphate  (cytosol)
   Genes: gph

92. Glycolate oxidase
   Glycolate + Ubiquinone-8 → Glyoxylate + Ubiquinol-8  (cytosol)
   Genes: glcD and glcE and glcF

93. Glycolate oxidase
   Glycolate + Menaquinone 8 → Glyoxylate + Menaquinol 8  (cytosol)
   Genes: glcD and glcE and glcF

94. Glycolate oxidase
   2-Demethylmenaquinone 8 + Glycolate → 2-Demethylmenaquinol 8 + Glyoxylate  (cytosol)
   Genes: glcD and glcE and glcF

95. 2,5-diketo-D-gluconate reductase (NADPH), EC 1.1.1.215
   2,5-diketo-D-gluconate + H+ + NADPH → 5-Dehydro-D-gluconate + NADP+  (cytosol)
   Genes: ghrB

96. L-idonate 5-dehydrogenase, EC 1.1.1.264, 1.1.1.366
   5-Dehydro-D-gluconate + H+ + NADH ⇌ L-Idonate + NAD+  (cytosol)
   Genes: idnD

97. L-indonate 5-dehydrogenase (NADP), EC 1.1.1.264
   5-Dehydro-D-gluconate + H+ + NADPH → L-Idonate + NADP+  (cytosol)
   Genes: idnD

98. 5-dehydro-D-gluconate reductase, EC 1.1.1.69
   5-Dehydro-D-gluconate + H+ + NADPH → D-Gluconate + NADP+  (cytosol)
   Genes: idnO

99. Gluconokinase, EC 2.7.1.12
   ATP + D-Gluconate → 6-Phospho-D-gluconate + ADP + H+  (cytosol)
   Genes: gntK or idnK

100. Phosphogluconate phosphatase
   6-Phospho-D-gluconate + H2O → D-Gluconate + Phosphate  (cytosol)
   Genes: yieH or yqaB

101. 5-keto-D-gluconate 5-reductase
   D-Gluconate + NAD+ ⇌ 5-Dehydro-D-gluconate + H+ + NADH  (cytosol)
   Genes: kduD or idnO

102. Adenosine hydrolase, EC 3.2.2.8, 3.2.2.7, 3.2.2.1
   Adenosine + H2O → Adenine + D-Ribose  (cytosol)
   Genes: rihC

103. Fructose-1-phosphate kinase, EC 2.7.1.56
   ATP + D-Fructose 1-phosphate → ADP + D-Fructose 1,6-bisphosphate + H+  (cytosol)
   Genes: fruK

104. 2,3 dioxo-L-gulonate reductase, EC 1.1.1.130
   2,3-Dioxo-L-gulonate + H+ + NADH → 3-Dehydro-L-gulonate + NAD+  (cytosol)
   Genes: yiaK

105. 3-keto-L-gulonate kinase, EC 2.7.1.53
   3-Dehydro-L-gulonate + ATP → 3-keto-L-gulonate-6-phosphate + ADP + H+  (cytosol)
   Genes: lyxK

106. 3-keto-L-gulonate 6-phosphate decarboxylase, EC 4.1.1.85
   3-keto-L-gulonate-6-phosphate + H+ → CO2 + L-Xylulose 5-phosphate  (cytosol)
   Genes: ulaD or sgbH

107. L-xylulose 5-phosphate 3-epimerase, EC 5.-.-.-, 5.1.3.22
   L-Xylulose 5-phosphate → L-Ribulose 5-phosphate  (cytosol)
   Genes: ulaE or sgbU

108. 2,5-diketo-D-gluconate reductase
   2,5-diketo-D-gluconate + H+ + NADPH → 2-Dehydro-L-gulonate + NADP+  (cytosol)
   Genes: dkgA or dkgB

109. 2-dehydro-L-gulonate reductase (NADH)
   2-Dehydro-L-gulonate + H+ + NADH → L-Idonate + NAD+  (cytosol)
   Genes: ghrB

110. 2-dehydro-L-gulonate reductase (NADPH)
   2-Dehydro-L-gulonate + H+ + NADPH → L-Idonate + NADP+  (cytosol)
   Genes: ghrB

111. 2-Dehydro-L-gulonate reductase to gluconate (NADH)
   2-Dehydro-L-gulonate + H+ + NADH → D-Gluconate + NAD+  (cytosol)
   Genes: ghrB

112. 2-Dehydro-L-gulonate reductase to gluconate (NADPH)
   2-Dehydro-L-gulonate + H+ + NADPH → D-Gluconate + NADP+  (cytosol)
   Genes: ghrB

113. L-arabinose isomerase, EC 5.3.1.4, 5.3.1.5
   L-Arabinose → L-Ribulose  (cytosol)
   Genes: araA Closed in the default model.

114. L-ribulokinase (L-ribulose), EC 2.7.1.16
   ATP + L-Ribulose → ADP + H+ + L-Ribulose 5-phosphate  (cytosol)
   Genes: araB Closed in the default model.

115. A-galactosidase (melibiose), EC 3.2.1.22
   H2O + Melibiose → D-Galactose + D-Glucose  (cytosol)
   Genes: melA

116. L-fucose isomerase, EC 5.3.1.3
   L-Fucose ⇌ L-fuculose  (cytosol)
   Genes: fucI

117. L-fuculokinase, EC 2.7.1.51
   ATP + L-fuculose → ADP + L-Fuculose 1-phosphate + H+  (cytosol)
   Genes: fucK

118. 3-(3-hydroxy-phenyl)propionate hydroxylase, EC 1.14.13.127
   3-(3-hydroxy-phenyl)propionate + H+ + NADH + O2 → 3-(2,3-Dihydroxyphenyl)propanoate + H2O + NAD+  (cytosol)
   Genes: mhpA

119. 2,3-dihydroxypheylpropionate 1,2-dioxygenase, EC 1.13.11.16
   3-(2,3-Dihydroxyphenyl)propanoate + O2 → H+ + 2-Hydroxy-6-oxonona-2,4-diene-1,9-dioate  (cytosol)
   Genes: mhpB

120. 2-hydroxy-6-ketonona-2,4-dienedioic acid hydrolase, EC 3.7.1.14
   H2O + 2-Hydroxy-6-oxonona-2,4-diene-1,9-dioate → H+ + 2-Oxopent-4-enoate + Succinate  (cytosol)
   Genes: mhpC

121. L-ascorbate 6-phosphate lactonase, EC 3.1.1.-
   L-ascorbate-6-phosphate + H2O → 3-keto-L-gulonate-6-phosphate + H+  (cytosol)
   Genes: ulaG

122. 2-O-alpha-mannosyl-6-phosphate-D-glycerate hydrolase, EC 3.2.1.170
   H2O + 2(alpha-D-Mannosyl-6-phosphate)-D-glycerate → (R)-Glycerate + D-Mannose 6-phosphate  (cytosol)
   Genes: mngB

123. Tartronate semialdehyde reductase, EC 1.1.1.60
   2-Hydroxy-3-oxopropanoate + H+ + NADH ⇌ (R)-Glycerate + NAD+  (cytosol)
   Genes: glxR or garR

124. Ureidoglycolate dehydrogenase, EC 1.1.1.154, 1.1.1.350
   NAD+ + (-)-Ureidoglycolate → H+ + NADH + Oxalureate  (cytosol)
   Genes: allD

125. N-acetylmuramate 6-phosphate hydrolase, EC 4.2.1.126
   N-acetylmuramate 6-phosphate + H2O → N-Acetyl-D-glucosamine 6-phosphate + D-Lactate  (cytosol)
   Genes: murQ

126. N-acetylglucosamine-6-phosphate deacetylase, EC 3.5.1.25
   N-Acetyl-D-glucosamine 6-phosphate + H2O → Acetate + D-Glucosamine 6-phosphate  (cytosol)
   Genes: nagA

127. Glucosamine-6-phosphate deaminase, EC 3.5.99.6
   D-Glucosamine 6-phosphate + H2O → D-Fructose 6-phosphate + Ammonium  (cytosol)
   Genes: nagB

128. N-acetylmannosamine 6-phosphate epimerase, EC 5.1.3.9
   N-Acetyl-D-mannosamine 6-phosphate ⇌ N-Acetyl-D-glucosamine 6-phosphate  (cytosol)
   Genes: nanE

129. Cytidine hydrolase, EC 3.2.2.3, 3.2.2.8
   Cytidine + H2O → Cytosine + D-Ribose  (cytosol)
   Genes: rihB or rihA or rihC

130. Taurine dioxygenase, EC 1.14.11.17
   2-Oxoglutarate + O2 + Taurine → Aminoacetaldehyde + CO2 + H+ + Sulfite + Succinate  (cytosol)
   Genes: tauD

131. Phosphopentomutase 2 (deoxyribose), EC 5.4.2.7
   2-Deoxy-D-ribose 1-phosphate ⇌ 2-Deoxy-D-ribose 5-phosphate  (cytosol)
   Genes: deoB

132. Deoxyribose-phosphate aldolase, EC 4.1.2.4
   2-Deoxy-D-ribose 5-phosphate → Acetaldehyde + Glyceraldehyde 3-phosphate  (cytosol)
   Genes: deoC

133. N-Acetylneuraminate lyase, EC 4.1.3.3
   N-Acetylneuraminate → N-Acetyl-D-mannosamine + Pyruvate  (cytosol)
   Genes: nanA

134. N-acetyl-D-mannosamine kinase, EC 2.7.1.60
   N-Acetyl-D-mannosamine + ATP → N-Acetyl-D-mannosamine 6-phosphate + ADP + H+  (cytosol)
   Genes: nanK

135. Glucarate dehydratase, EC 4.2.1.40
   D-Glucarate → 5-Dehydro-4-deoxy-D-glucarate + H2O  (cytosol)
   Genes: gudX or gudD

136. 5-dehydro-4-deoxyglucarate aldolase, EC 4.1.2.20
   5-Dehydro-4-deoxy-D-glucarate → 2-Hydroxy-3-oxopropanoate + Pyruvate  (cytosol)
   Genes: garL

137. Hydroxypyruvate isomerase, EC 5.3.1.22
   Hydroxypyruvate ⇌ 2-Hydroxy-3-oxopropanoate  (cytosol)
   Genes: hyi

138. Phenylpropanoate Dioxygenase, EC 1.14.12.19
   H+ + NADH + O2 + Phenylpropanoate → Cis-3-(3-carboxyethyl)-3,5-cyclohexadiene-1,2-diol + NAD+  (cytosol)
   Genes: hcaD and hcaE and hcaC and hcaF

139. 2,3-dihydroxyphenylpropionate dehydrogenase, EC 1.3.1.87
   Cis-3-(3-carboxyethyl)-3,5-cyclohexadiene-1,2-diol + NAD+ → 3-(2,3-Dihydroxyphenyl)propanoate + H+ + NADH  (cytosol)
   Genes: hcaB

140. Arbutin 6-phosphate glucohydrolase, EC 3.2.1.86
   Arbutin 6-phosphate + H2O → D-Glucose 6-phosphate + Hydroquinone  (cytosol)
   Genes: bglA or bglB or ascB

141. 3-hydroxycinnamate hydroxylase, EC 1.14.13.127
   3-hydroxycinnamic acid + H+ + NADH + O2 → 2,3-dihydroxicinnamic acid + H2O + NAD+  (cytosol)
   Genes: mhpA

142. Phytase (periplasm)
   6 H2O + Myo-Inositol hexakisphosphate → Myo-Inositol + 6 Phosphate  (periplasm)
   Genes: appA

143. Alpha,alpha-trehalase (periplasm), EC 3.2.1.28
   H2O + Trehalose → 2 D-Glucose  (periplasm)
   Genes: treA

144. Malate decarboxylating oxidoreductase (decarboxylating), EC 1.1.1.83
   D-Malate + NAD+ → CO2 + NADH + Pyruvate  (cytosol)
   Genes: dmlA

145. Lyxose isomerase, EC 5.3.1.-
   L-Lyxose → L-Xylulose  (cytosol)
   Genes: rhaA Closed in the default model.

146. L-xylulokinase, EC 2.7.1.53
   ATP + L-Xylulose → ADP + H+ + L-Xylulose 5-phosphate  (cytosol)
   Genes: araB or lyxK

147. Aldose-1-epimerase, EC 5.1.3.3
   Beta D-Galactose → D-Galactose  (periplasm)
   Genes: galM

148. UDPgalactose pyrophosphohydrolase, EC 3.6.1.45
   H2O + UDPgalactose → Alpha-D-Galactose 1-phosphate + 2 H+ + UMP  (periplasm)
   Genes: ushA

149. D-galactose 1-phosphatase, EC 3.1.3.94
   Alpha-D-Galactose 1-phosphate + H2O → D-Galactose + Phosphate  (periplasm)
   Genes: agp

150. UDP-N-acetyl-D-glucosamine pyrophosphohydrolase (periplasm), EC 3.6.1.45
   H2O + UDP-N-acetyl-D-glucosamine → N-Acetyl-D-glucosamine 1-phosphate + 2 H+ + UMP  (periplasm)
   Genes: ushA

151. N-acetyl-D-glucosamine 1-phosphatase (periplasm), EC 3.1.3.10
   N-Acetyl-D-glucosamine 1-phosphate + H2O → N-Acetyl-D-glucosamine + Phosphate  (periplasm)

152. UDP-N-acetyl-D-galactosamine pyrophosphohydrolase (periplasm), EC 3.6.1.45
   H2O + UDP-N-acetyl-D-galactosamine → N-Acetyl-D-galactosamine 1-phosphate + 2 H+ + UMP  (periplasm)
   Genes: ushA

153. N-acetyl-D-galactosamine 1-phosphatase (periplasm), EC 3.1.3.10
   N-Acetyl-D-galactosamine 1-phosphate + H2O → N-Acetyl-D-galactosamine + Phosphate  (periplasm)

154. UDP-D-glucuronate pyrophosphohydrolase (periplasm)
   H2O + UDP-D-glucuronate → D-Glucuronate 1-phosphate + 2 H+ + UMP  (periplasm)
   Genes: ushA

155. Glucuronate 1-phosphate phosphatase (periplasm)
   D-Glucuronate 1-phosphate + H2O → D-Glucuronate + Phosphate  (periplasm)

156. 2,3-diaminopropionate amonnia lyase, EC 4.3.1.15
   2,3-diaminopropionate + H2O → 2 Ammonium + Pyruvate  (cytosol)
   Genes: ygeX

157. B-galactosidase, EC 3.2.1.23, 3.2.1.108
   H2O + Lactose → D-Galactose + D-Glucose  (periplasm)
   Genes: bglX

158. L-fucose isomerase, EC 5.3.1.3
   D Arabinose ⇌ D-Ribulose  (cytosol)
   Genes: fucI

159. Ribose 5-phosphate phosphatase
   H2O + Alpha-D-Ribose 5-phosphate → Phosphate + D-Ribose  (periplasm)
   Genes: aphA or phoA

160. Ribose 1-phosphokinase
   ATP + Alpha-D-Ribose 1-phosphate → ADP + H+ + D-Ribose 1,5-bisphosphate  (cytosol)

161. Ribose-1,5-bisphosphokinase, EC 2.7.4.23
   ATP + D-Ribose 1,5-bisphosphate → ADP + 5-Phospho-alpha-D-ribose 1-diphosphate  (cytosol)
   Genes: phnN

162. Alpha-amylase
   1,4-alpha-D-glucan → Maltohexaose  (cytosol)
   Genes: amyA

163. Alpha-amylase (periplasm)
   1,4-alpha-D-glucan → Maltohexaose  (periplasm)
   Genes: malS

164. Uridine hydrolase, EC 3.2.2.3
   H2O + Uridine → D-Ribose + Uracil  (cytosol)
   Genes: rihB or rihA or rihC

165. Allose kinase, EC 2.7.1.55
   D-Allose + ATP → ADP + D-Allose 6-phosphate + H+  (cytosol)
   Genes: alsK

166. Allose 6-phosphate isomerase, EC 5.3.1.6
   D-Allose 6-phosphate ⇌ Allulose 6-phosphate  (cytosol)
   Genes: rpiB

167. Propane-1,2-diol:NADP+ 1-oxidoreductase, EC 1.1.1
   H+ + D-Lactaldehyde + NADPH → (R)-Propane-1,2-diol + NADP+  (cytosol)
   Genes: yahK

168. Galactarate dehydratase, EC 4.2.1.42
   D-Galactarate → 5-Dehydro-4-deoxy-D-glucarate + H2O  (cytosol)
   Genes: garD

169. 2,5-diketo-D-gluconate reductase (NADH)
   2,5-diketo-D-gluconate + H+ + NADH → 5-Dehydro-D-gluconate + NAD+  (cytosol)
   Genes: ghrB

170. Glycerol 2-phosphate phosphatase (periplasmic), EC 3.1.3.19
   Glycerol 2-phosphate + H2O → Glycerol + Phosphate  (periplasm)
   Genes: aphA or phoA

171. UDPglucose pyrophosphohydrolase, EC 3.6.1.8, 3.6.1.45, 3.6.1.9
   H2O + UDPglucose → D-Glucose 1-phosphate + 2 H+ + UMP  (periplasm)
   Genes: ushA

172. Aldehyde dehydrogenase (propanal, NADP)
   H2O + NADP+ + Propanal → 2 H+ + NADPH + Propionate (n-C3:0)  (cytosol)
   Genes: aldB or ahr or yqhD

173. Galactonate dehydratase, EC 4.2.1.140, 4.2.1.6
   D-Galactonate → 2-Dehydro-3-deoxy-D-galactonate + H2O  (cytosol)
   Genes: dgoD

174. 2-dehydro-3-deoxygalactonokinase, EC 2.7.1.58, 2.7.1.178
   2-Dehydro-3-deoxy-D-galactonate + ATP → 2-Dehydro-3-deoxy-D-galactonate 6-phosphate + ADP + H+  (cytosol)
   Genes: dgoK

175. 2 deoxyglucose 6 phosphatase, EC 3.1.3.68
   2 Deoxy D glucose 6 phosphate + H2O → 2 Deoxy D glucose + Phosphate  (cytosol)
   Genes: yigL or yniC or yfbT or cof

176. 2-Oxobutanoate formate lyase, EC 2.3.1.54
   2-Oxobutanoate + CoA → Formate + Propanoyl-CoA  (cytosol)
   Genes: (pflA and pflB and grcA) or (pflA and pflB) or (pflA and tdcE)

177. Formyl-CoA Transferase, EC 2.8.3.16
   Formyl-CoA(4-) + Oxalate ⇌ Formate + Oxalyl-CoA  (cytosol)
   Genes: frc

178. Oxalyl-CoA decarboxylase, EC 4.1.1.8
   H+ + Oxalyl-CoA → CO2 + Formyl-CoA(4-)  (cytosol)
   Genes: oxc

179. 6-phospho-beta-glucosidase
   6-Phospho-beta-D-glucosyl-(1,4)-D-glucose + H2O → D-Glucose 6-phosphate + D-Glucose  (cytosol)
   Genes: chbF or ascB or bglB

180. D(-)-tartrate dehydratase, EC 4.2.1.81
   D-tartrate → H2O + Oxaloacetate  (cytosol)
   Genes: fumB

181. Fructoselysine 3-epimerase
   Psicoselysine ⇌ Fructoselysine  (cytosol)
   Genes: frlC

182. Fructoselysine Kinase
   ATP + Fructoselysine → ADP + Fructoselysine Phosphate + H+  (cytosol)
   Genes: frlD

183. L-galactonate oxidoreductase, EC 1.1.1.
   L-Galactonate + NAD+ → H+ + NADH + D-Tagaturonate  (cytosol)
   Genes: lgoD

184. 3,5-cyclic-nucleotide phosphodiesterase
   Cyclic diguanosine monophosphate + H2O → 5-Phosphoguanylyl(3->5)guanosine + H+  (cytosol)
   Genes: yfgF or dosP or yhjH or gmr or yahA

185. Aldehyde dehydrogenase (phenylacetaldehyde, NAD), EC 1.2.1.5, 1.2.1.39
   H2O + NAD+ + Phenylacetaldehyde ⇌ 2 H+ + NADH + Phenylacetic acid  (cytosol)
   Genes: feaB

186. Phenylacetate-CoA ligase, EC 6.2.1.30
   ATP + CoA + Phenylacetic acid → AMP + Phenylacetyl-CoA + Diphosphate  (cytosol)
   Genes: paaK

187. Phenylacetyl-CoA thioesterase
   H2O + Phenylacetyl-CoA → CoA + H+ + Phenylacetic acid  (cytosol)
   Genes: paaI

188. Ring 1,2-phenylacetyl-CoA epoxidase (NADPH)
   H+ + NADPH + O2 + Phenylacetyl-CoA → H2O + NADP+ + Ring 1,2-epoxyphenylacetyl-CoA  (cytosol)
   Genes: paaD and paaA and paaE and paaB and paaC

189. Ring 1,2-epoxyphenylacetyl-CoA isomerase (oxepin-CoA forming)
   Ring 1,2-epoxyphenylacetyl-CoA ⇌ 2-oxepin-2(3H)-ylideneacetyl-CoA  (cytosol)
   Genes: paaG

190. Oxepin-CoA hydrolase/ 3-oxo-5,6-dehydrosuberyl-CoA semialdehyde dehydrogenase (NADP+)
   2-oxepin-2(3H)-ylideneacetyl-CoA + 2 H2O + NADP+ → 3-oxo-5,6-dehydrosuberyl-CoA + 2 H+ + NADPH  (cytosol)
   Genes: paaZ

191. 3-oxo-5,6-dehydrosuberyl-CoA thiolase, EC 2.3.1.223
   3-oxo-5,6-dehydrosuberyl-CoA + CoA → 2,3-dehydroadipyl-CoA + Acetyl-CoA  (cytosol)
   Genes: paaJ and paaG

192. 2,3-dehydroadipyl-CoA hydratase, EC 4.2.1.17
   2,3-dehydroadipyl-CoA + H2O ⇌ (3S)-3-Hydroxyadipyl-CoA  (cytosol)
   Genes: paaF

193. 3-hydroxyadipyl-CoA dehydrogenase (NAD+), EC 1.1.1.35, 1.1.1.157
   (3S)-3-Hydroxyadipyl-CoA + NAD+ ⇌ H+ + NADH + 3-Oxoadipyl-CoA  (cytosol)
   Genes: paaH

194. Acetyl-CoA:acetoacetyl-CoA transferase, EC 2.8.3.9, 2.8.3.8
   Acetoacetate + Acetyl-CoA → Acetoacetyl-CoA + Acetate  (cytosol)
   Genes: (atoA and atoD) or ydiF

195. Acetyl-CoA:hexanoate-CoA transferase, EC 2.8.3.8
   Acetyl-CoA + Hexanoate (n-C6:0) → Acetate + Hexanoyl-CoA (n-C6:0CoA)  (cytosol)
   Genes: atoA and atoD

196. D-xylonate dehydratase
   D-Xylonate ⇌ 2-dehydro-3-deoxy-D-arabinonate + H2O  (cytosol)
   Genes: yagF or yjhG

197. 1-O-Methyl-Beta-D-glucuronidase
   H2O + 1-O-methyl-Beta-D-glucuronate → D-Glucuronate + Methanol  (cytosol)
   Genes: uidA

198. Myo-Inositol:oxygen oxidoreductase, EC 1.13.99.1
   Myo-Inositol + O2 ⇌ D-Glucuronate + H2O + H+  (cytosol)
   Genes: yhiJ

199. 1,3-propanediol dehydrogenase
   3-Hydroxypropanal + H+ + NADPH ⇌ 1,3-Propanediol + NADP+  (cytosol)
   Genes: yqhD

200. Glycerol-2-phosphate phosphatase, EC 3.1.3.19
   Glycerol 2-phosphate + H2O → Glycerol + Phosphate  (cytosol)
   Genes: suhB

201. 2-hydroxyethyldisulfide reductase
   2-hydroxyethyldisulfide + 2 Reduced glutathione → Oxidized glutathione + 2 Mercaptoethanol  (cytosol)
   Genes: yghU or yfcG

202. 7-?-hydroxysteroid dehydrogenase
   Cholate c + NAD+ → 3?,12?-dihydroxy-7-oxo-5?-cholan-24-oate + H+ + NADH  (cytosol)
   Genes: hdhA

203. Phenylhydantoinase
   Phenylhydantoin + H2O → Phenylureidoacetic acid  (cytosol)
   Genes: hyuA

204. Dihydropteridine reductase, EC 1.5.1.34
   6,7-Dihydropteridine + 3 H+ + NADPH → NADP+ + 5,6,7,8-tetrahydropteridine  (cytosol)
   Genes: nfsB

205. Dihydropteridine reductase (NADH), EC 1.5.1.34
   6,7-Dihydropteridine + 3 H+ + NADH → NAD+ + 5,6,7,8-tetrahydropteridine  (cytosol)
   Genes: nfsB

206. Hydroxyphenylacetyl-CoA thioesterase
   3,4-dihydroxyphenylacetyl-CoA + H2O → 3-4-Dihydroxyphenylacetate + CoA + H+  (cytosol)
   Genes: paaI

207. Chito-oligosaccharide mono-deacetylase
   Diacetylchitobiose-6-phosphate + H2O → Acetate + N-monoacetylchitobiose 6'-phosphate  (cytosol)
   Genes: chbG

208. Monoacetylchitobiose-6-phosphate hydrolase
   H2O + N-monoacetylchitobiose 6'-phosphate → N-Acetyl-D-glucosamine 6-phosphate + D-Glucosamine  (cytosol)
   Genes: chbF

209. NADPH-dependent curcumin reductase
   Curcumin + H+ + NADPH → Dihydrocurcumin + NADP+  (cytosol)
   Genes: curA

210. NADPH-dependent dihydrocurcumin reductase
   Dihydrocurcumin + H+ + NADPH → NADP+ + Tetrahydrocurcumin  (cytosol)
   Genes: curA

211. Erythrose-4-phosphate phosphatase
   D-Erythrose 4-phosphate + H2O → D-erythrose + Phosphate  (cytosol)
   Genes: ybiV or yfbT or yqaB or yigL or yniC

212. Ribulose-5-Phosphate Phosphatase
   H2O + D-Ribulose 5-phosphate → Phosphate + D-Ribulose  (cytosol)
   Genes: yfbT

213. 3-phosphohydroxypyruvate phosphatase
   3-Phosphohydroxypyruvate + H2O → Hydroxypyruvate + Phosphate  (cytosol)
   Genes: nudL

214. Hydroxypyruvate reductase (NADPH), EC 1.1.1.79, 1.1.1.81
   H+ + Hydroxypyruvate + NADPH → (R)-Glycerate + NADP+  (cytosol)
   Genes: ghrA or ghrB

215. Hydroxypyruvate reductase (NADH), EC 1.1.1.26, 1.1.1.29, 1.1.1.81
   H+ + Hydroxypyruvate + NADH → (R)-Glycerate + NAD+  (cytosol)
   Genes: ghrA or ghrB

216. L-rhamnonate dehydratase
   L-rhamnonate ⇌ H2O + 2-dehydro-3-deoxy-L-rhamnonate  (cytosol)
   Genes: rhmD

217. Sulfoquinovosidase
   H2O + 1-(?-D-sulfoquinovosyl)glycerol → Glycerol + Sulphoquinovose  (cytosol)
   Genes: yihQ

218. Sulfoquinovose isomerase
   Sulphoquinovose → 6-deoxy-6-sulphofructose  (cytosol)
   Genes: yihS

219. 6-deoxy-6-sulfofructose kinase
   ATP + 6-deoxy-6-sulphofructose → ADP + H+ + 6-deoxy-6-sulphofructose 1-phosphate  (cytosol)
   Genes: yihV

220. 6-deoxy-6-sulfofructose-1-phosphate aldolase
   6-deoxy-6-sulphofructose 1-phosphate → Dihydroxyacetone phosphate + Sulpholactaldehyde  (cytosol)
   Genes: yihT

221. 3-sulfolactaldehyde reductase
   H+ + NADH + Sulpholactaldehyde → 2,3-Dihydroxypropane-1-sulfonate + NAD+  (cytosol)
   Genes: yihU

222. ?-D-ribose 1-methylphosphonate 5-triphosphate synthase
   ATP + Methylphosphonic acid → Adenine + ?-D-ribose-1-methylphosphonate-5-triphosphate  (cytosol)
   Genes: phnL and phnH and phnI and phnG

223. RPnTP hydrolase
   H2O + ?-D-ribose-1-methylphosphonate-5-triphosphate → H+ + Diphosphate + ?-D-ribose-1-methylphosphonate 5-phosphate  (cytosol)
   Genes: phnM

224. Carbon-phosphorous lyase
   ?-D-ribose-1-methylphosphonate 5-phosphate → Methane + 5-phospho-?-D-ribose 1,2-cyclic phosphate  (cytosol)
   Genes: phnJ

225. 5-phospho-?-D-ribosyl 1,2-cyclic phosphate phosphodiesterase
   H2O + 5-phospho-?-D-ribose 1,2-cyclic phosphate → H+ + D-Ribose 1,5-bisphosphate  (cytosol)
   Genes: phnP

226. D-fructose 1-phosphate phosphatase
   D-Fructose 1-phosphate + H2O → D-Fructose + Phosphate  (cytosol)
   Genes: yqaB or yfbT or ybiV or yidA

227. 3-Hydroxypropanal Dehydrogenase
   3-Hydroxypropanal + H2O + NAD+ → 3-Hydroxypropanoate + 2 H+ + NADH  (cytosol)
   Genes: puuC

228. 2-hydroxycyclohepta-1,4,6-triene-1-carboxyl-CoA thioesterase
   2-hydroxycyclohepta-1,4,6-triene-1-carboxyl-CoA + H2O → 2-hydroxycyclohepta-1,4,6-triene-1-carboxylate + CoA  (cytosol)
   Genes: paaY

229. Gamma-glutamyl-gamma-aminobutyric acid hydrolase, EC 3.5.1.94
   Gamma-glutamyl-gamma aminobutyric acid + H2O → 4-Aminobutanoate + L-Glutamate  (cytosol)
   Genes: puuD

230. Gamma glutamyl putrescine synthase, EC 6.3.1.11
   ATP + L-Glutamate + Putrescine → ADP + Gamma-glutamyl-putrescine + H+ + Phosphate  (cytosol)
   Genes: puuA

231. Gamma glutamyl putrescine oxidase
   Gamma-glutamyl-putrescine + H2O + O2 → Gamma-glutamyl-gamma-butyraldehyde + Hydrogen peroxide + Ammonium  (cytosol)
   Genes: puuB

232. Gamma-glutamyl-gamma aminobutyric acid dehydrogenase, EC 1.2.1.-
   Gamma-glutamyl-gamma-butyraldehyde + H2O + NADP+ ⇌ Gamma-glutamyl-gamma aminobutyric acid + 2 H+ + NADPH  (cytosol)
   Genes: puuC

Subsystem: Alternate Carbon Metabolism